One subsystem of AGORA2 Escherichia coli P0299917 4, a genome-scale metabolic model of Escherichia coli P0299917 4, version 2.01: 7 reactions and 10 genes.

reaction | equation | compartment | EC | gene rule | PMID
N-acetylglutamate synthase | Acetyl-CoA + L-glutamate -> N-acetyl-L-glutamate(2-) + CoA + H+ | cytosol | 2.3.1.1 | 1116050.3.3170_1.peg | -
Acetylornithine deacetylase, reversible | N(2)-acetyl-L-ornithine + H2O <-> Acetate + Ornithine | cytosol | 3.5.1.14, 3.5.1.16 | 1116050.3.1503_14.peg or 1116050.3.1979_10.peg or 1116050.3.2977_14.peg or 1116050.3.3777_8.peg | -
ornithine carbamoyltransferase | Carbamoyl phosphate + Ornithine <-> L-citrulline + H+ + phosphate | cytosol | 2.1.3.3 | 1116050.3.4790_21.peg | -
Ornithine Decarboxylase | H+ + Ornithine -> CO2 + Putrescine | cytosol | 4.1.1.17 | ECP02999174_RS17095 or ECP02999174_RS03680 | -
Spermidine Synthase | S-Adenosylmethioninamine + Putrescine -> 5-Methylthioadenosine + H+ + Spermidine | cytosol | 2.5.1.16 | ECP02999174_RS00590 | -
N-acetyl-g-glutamyl-phosphate reductase | 2-acetamido-5-oxopentanoate + NADP+ + phosphate <-> N-acetyl-L-gamma-glutamyl phosphate(3-) + H+ + NADPH | cytosol | 1.2.1.38 | 1116050.3.4480_5.peg | -
L-Glutamate 5-Semialdehyde Dehydratase (Spontaneous) | L-Glutamate 5-semialdehyde -> 1-Pyrroline-5-carboxylate + H2O + H+ | cytosol | - | - | -

Genes: 1116050.3.3170_1.peg, 1116050.3.1503_14.peg, 1116050.3.1979_10.peg, 1116050.3.2977_14.peg, 1116050.3.3777_8.peg, 1116050.3.4480_5.peg, 1116050.3.4790_21.peg, ECP02999174_RS17095, ECP02999174_RS03680, ECP02999174_RS00590

Subsystem: Urea cycle